EX_glc__D_e10.0-EX_ade_e8.33Context_Model (extrevaro/e-merlin): Valine, leucine, and isoleucine metabolism
Organism: Escherichia coli str. K-12 substr. MG1655
16 reactions and 15 genes.
The model file names no subsystems; reactions are grouped by the subsystem or pathway that their identifiers have in BiGG, VMH, KEGG or MetaCyc, so a group may be only a fragment of its pathway.

- (R)-2,3-Dihydroxy-3-methylbutanoate -> 3-Methyl-2-oxobutanoate + H2O in the cytosol. Dihydroxy-acid dehydratase (2,3-dihydroxy-3-methylbutanoate) (EC 4.2.1.9), encoded by ilvD.
- 3-Methyl-2-oxobutanoate + Acetyl-CoA + H2O -> 3-Carboxy-3-hydroxy-4-methylpentanoate + CoA + H+ in the cytosol. 2-isopropylmalate synthase (EC 2.3.3.13), encoded by leuA.
- 2-Isopropylmaleate + H2O <-> 3-Carboxy-3-hydroxy-4-methylpentanoate in the cytosol. 2-isopropylmalate hydratase (EC 4.2.1.33), encoded by leuD and leuC.
- 2-Oxoglutarate + L-Valine <-> 3-Methyl-2-oxobutanoate + L-Glutamate in the cytosol. Valine transaminase (EC 2.6.1.42, 2.6.1.6), encoded by ilvE.
- 3-Methyl-2-oxobutanoate + L-Alanine <-> Pyruvate + L-Valine in the cytosol. Valine-pyruvate aminotransferase (EC 2.6.1.66), encoded by avtA.
- 2-Oxobutanoate + H+ + Pyruvate -> (S)-2-Aceto-2-hydroxybutanoate + CO2 in the cytosol. 2-aceto-2-hydroxybutanoate synthase (EC 2.2.1.6), encoded by (ilvI and ilvH) or (ilvN and ilvB).
- (S)-2-Aceto-2-hydroxybutanoate + H+ + NADPH <-> (R)-2,3-Dihydroxy-3-methylpentanoate + NADP+ in the cytosol. Ketol-acid reductoisomerase (2-Acetolactate) (EC 1.1.1.86), encoded by ilvC.
- (R)-2,3-Dihydroxy-3-methylpentanoate -> (S)-3-Methyl-2-oxopentanoate + H2O in the cytosol. Dihydroxy-acid dehydratase (2,3-dihydroxy-3-methylpentanoate) (EC 4.2.1.9), encoded by ilvD.
- 2-Oxoglutarate + L-Isoleucine <-> (S)-3-Methyl-2-oxopentanoate + L-Glutamate in the cytosol. Isoleucine transaminase (EC 2.6.1.42), encoded by ilvE.
- 4-Methyl-2-oxopentanoate + L-Glutamate -> 2-Oxoglutarate + L-Leucine in the cytosol. Leucine transaminase (irreversible) (EC 2.6.1.42, 2.6.1.6, 2.6.1.67), encoded by ilvE or tyrB.
- H+ + 2 Pyruvate -> (S)-2-Acetolactate + CO2 in the cytosol. Acetolactate synthase (EC 2.2.1.6), encoded by (ilvI and ilvH) or (ilvN and ilvB).
- (R)-2,3-Dihydroxy-3-methylbutanoate + NADP+ <-> (S)-2-Acetolactate + H+ + NADPH in the cytosol. Ketol-acid reductoisomerase (2,3-dihydroxy-3-methylbutanoate) (EC 1.1.1.383, 1.1.1.86), encoded by ilvC.
- 3-Carboxy-2-hydroxy-4-methylpentanoate + NAD+ -> 3-Carboxy-4-methyl-2-oxopentanoate + H+ + NADH in the cytosol. 3-isopropylmalate dehydrogenase (EC 1.1.1.85), encoded by leuB.
- 3-Carboxy-4-methyl-2-oxopentanoate + H+ -> 4-Methyl-2-oxopentanoate + CO2 in the cytosol. 2-Oxo-4-methyl-3-carboxypentanoate decarboxylation (EC 1.1.1.85), spontaneous (no gene).
- 3-Carboxy-2-hydroxy-4-methylpentanoate <-> 2-Isopropylmaleate + H2O in the cytosol. 3-isopropylmalate dehydratase (EC 4.2.1.33), encoded by leuD and leuC.
- L-Threonine -> 2-Oxobutanoate + Ammonium in the cytosol. L-threonine deaminase (EC 4.3.1.19), encoded by tdcB or ilvA.